A KEGG organism pathway
Organism: Terriglobus albidus (Prokaryotes > Bacteria > Acidobacteriota > Terriglobus)
Projected from a reference pathway through KEGG orthologs, so not all of it need apply to this organism.

Reaction sequence 1:
1. Acetyl-[acyl-carrier protein] + Malonyl-[acyl-carrier protein] => Acetoacetyl-[acp]. Acetyl-[acyl-carrier protein] + Malonyl-[acyl-carrier protein] <=> Acetoacetyl-[acp] + CO2 + Acyl-carrier protein (R04355, EC 2.3.1.179). Catalysed by 3-oxoacyl-[acyl-carrier-protein] synthase II: fabF (FTW19_04755).
2. Acetoacetyl-[acp] => (3R)-3-Hydroxybutanoyl-[acyl-carrier protein]. (3R)-3-Hydroxybutanoyl-[acyl-carrier protein] + NADP+ <=> Acetoacetyl-[acp] + NADPH + H+ (R04533, EC 1.1.1.100). Catalysed by 3-oxoacyl-[acyl-carrier protein] reductase: FTW19_00420, FTW19_07045, FTW19_08085, FTW19_12295, FTW19_12375, FTW19_20160, FTW19_20765, fabG (FTW19_20795), FTW19_21250, FTW19_22645, FTW19_23850.
3. (3R)-3-Hydroxybutanoyl-[acyl-carrier protein] => But-2-enoyl-[acyl-carrier protein]. (3R)-3-Hydroxybutanoyl-[acyl-carrier protein] <=> But-2-enoyl-[acyl-carrier protein] + H2O (R04428, EC 4.2.1.59). Catalysed by 3-hydroxyacyl-[acyl-carrier-protein] dehydratase: fabZ (FTW19_00430).
4. But-2-enoyl-[acyl-carrier protein] => Butyryl-[acp]. Butyryl-[acp] + NAD+ <=> But-2-enoyl-[acyl-carrier protein] + NADH + H+ (R04429, EC 1.3.1.9). Catalysed by enoyl-[acyl-carrier protein] reductase I: FTW19_24460. Alternatively: Butyryl-[acp] + NADP+ <=> But-2-enoyl-[acyl-carrier protein] + NADPH + H+ (R04430, EC 1.3.1.10). Catalysed by enoyl-[acyl-carrier protein] reductase I: FTW19_24460.
5. Butyryl-[acp] + Malonyl-[acyl-carrier protein] => 3-Oxohexanoyl-[acp]. Butyryl-[acp] + Malonyl-[acyl-carrier protein] <=> 3-Oxohexanoyl-[acp] + CO2 + Acyl-carrier protein (R04952, EC 2.3.1.179). Catalysed by 3-oxoacyl-[acyl-carrier-protein] synthase II: fabF.
6. 3-Oxohexanoyl-[acp] => (3R)-3-Hydroxyhexanoyl-[acyl-carrier protein]. (3R)-3-Hydroxyhexanoyl-[acyl-carrier protein] + NADP+ <=> 3-Oxohexanoyl-[acp] + NADPH + H+ (R04953, EC 1.1.1.100). Catalysed by 3-oxoacyl-[acyl-carrier protein] reductase: FTW19_00420, FTW19_07045, FTW19_08085, FTW19_12295, FTW19_12375, FTW19_20160, FTW19_20765, fabG, FTW19_21250, FTW19_22645, FTW19_23850.
7. (3R)-3-Hydroxyhexanoyl-[acyl-carrier protein] => trans-Hex-2-enoyl-[acp]. (3R)-3-Hydroxyhexanoyl-[acyl-carrier protein] <=> trans-Hex-2-enoyl-[acp] + H2O (R04954, EC 4.2.1.59). Catalysed by 3-hydroxyacyl-[acyl-carrier-protein] dehydratase: fabZ.
8. trans-Hex-2-enoyl-[acp] => Hexanoyl-[acp]. Hexanoyl-[acp] + NAD+ <=> trans-Hex-2-enoyl-[acp] + NADH + H+ (R04955, EC 1.3.1.9). Catalysed by enoyl-[acyl-carrier protein] reductase I: FTW19_24460. Alternatively: Hexanoyl-[acp] + NADP+ <=> trans-Hex-2-enoyl-[acp] + NADPH + H+ (R04956, EC 1.3.1.10). Catalysed by enoyl-[acyl-carrier protein] reductase I: FTW19_24460.
9. Hexanoyl-[acp] + Malonyl-[acyl-carrier protein] => 3-Oxooctanoyl-[acp]. Hexanoyl-[acp] + Malonyl-[acyl-carrier protein] <=> 3-Oxooctanoyl-[acp] + CO2 + Acyl-carrier protein (R04957, EC 2.3.1.179). Catalysed by 3-oxoacyl-[acyl-carrier-protein] synthase II: fabF.
10. 3-Oxooctanoyl-[acp] => (3R)-3-Hydroxyoctanoyl-[acyl-carrier protein]. (3R)-3-Hydroxyoctanoyl-[acyl-carrier protein] + NADP+ <=> 3-Oxooctanoyl-[acp] + NADPH + H+ (R04536, EC 1.1.1.100). Catalysed by 3-oxoacyl-[acyl-carrier protein] reductase: FTW19_00420, FTW19_07045, FTW19_08085, FTW19_12295, FTW19_12375, FTW19_20160, FTW19_20765, fabG, FTW19_21250, FTW19_22645, FTW19_23850.
11. (3R)-3-Hydroxyoctanoyl-[acyl-carrier protein] => trans-Oct-2-enoyl-[acp]. (3R)-3-Hydroxyoctanoyl-[acyl-carrier protein] <=> trans-Oct-2-enoyl-[acp] + H2O (R04537, EC 4.2.1.59). Catalysed by 3-hydroxyacyl-[acyl-carrier-protein] dehydratase: fabZ.
12. trans-Oct-2-enoyl-[acp] => Octanoyl-[acp]. Octanoyl-[acp] + NAD+ <=> trans-Oct-2-enoyl-[acp] + NADH + H+ (R04958, EC 1.3.1.9). Catalysed by enoyl-[acyl-carrier protein] reductase I: FTW19_24460. Alternatively: Octanoyl-[acp] + NADP+ <=> trans-Oct-2-enoyl-[acp] + NADPH + H+ (R04959, EC 1.3.1.10). Catalysed by enoyl-[acyl-carrier protein] reductase I: FTW19_24460.
13. Octanoyl-[acp] + Malonyl-[acyl-carrier protein] => 3-Oxodecanoyl-[acp]. Octanoyl-[acp] + Malonyl-[acyl-carrier protein] <=> 3-Oxodecanoyl-[acp] + CO2 + Acyl-carrier protein (R04960, EC 2.3.1.179). Catalysed by 3-oxoacyl-[acyl-carrier-protein] synthase II: fabF.
14. 3-Oxodecanoyl-[acp] => (3R)-3-Hydroxydecanoyl-[acyl-carrier protein]. (3R)-3-Hydroxydecanoyl-[acyl-carrier protein] + NADP+ <=> 3-Oxodecanoyl-[acp] + NADPH (R04534, EC 1.1.1.100). Catalysed by 3-oxoacyl-[acyl-carrier protein] reductase: FTW19_00420, FTW19_07045, FTW19_08085, FTW19_12295, FTW19_12375, FTW19_20160, FTW19_20765, fabG, FTW19_21250, FTW19_22645, FTW19_23850.
15. (3R)-3-Hydroxydecanoyl-[acyl-carrier protein] => trans-Dec-2-enoyl-[acp]. (3R)-3-Hydroxydecanoyl-[acyl-carrier protein] <=> trans-Dec-2-enoyl-[acp] + H2O (R04535, EC 4.2.1.59). Catalysed by 3-hydroxyacyl-[acyl-carrier-protein] dehydratase: fabZ.
16. trans-Dec-2-enoyl-[acp] => Decanoyl-[acp]. Decanoyl-[acp] + NAD+ <=> trans-Dec-2-enoyl-[acp] + NADH + H+ (R04961, EC 1.3.1.9). Catalysed by enoyl-[acyl-carrier protein] reductase I: FTW19_24460. Alternatively: Decanoyl-[acp] + NADP+ <=> trans-Dec-2-enoyl-[acp] + NADPH + H+ (R04962, EC 1.3.1.10). Catalysed by enoyl-[acyl-carrier protein] reductase I: FTW19_24460.
17. Decanoyl-[acp] + Malonyl-[acyl-carrier protein] => 3-Oxododecanoyl-[acp]. Decanoyl-[acp] + Malonyl-[acyl-carrier protein] <=> 3-Oxododecanoyl-[acp] + CO2 + Acyl-carrier protein (R04963, EC 2.3.1.179). Catalysed by 3-oxoacyl-[acyl-carrier-protein] synthase II: fabF.
18. 3-Oxododecanoyl-[acp] => (3R)-3-Hydroxydodecanoyl-[acyl-carrier protein]. (3R)-3-Hydroxydodecanoyl-[acyl-carrier protein] + NADP+ <=> 3-Oxododecanoyl-[acp] + NADPH + H+ (R04964, EC 1.1.1.100). Catalysed by 3-oxoacyl-[acyl-carrier protein] reductase: FTW19_00420, FTW19_07045, FTW19_08085, FTW19_12295, FTW19_12375, FTW19_20160, FTW19_20765, fabG, FTW19_21250, FTW19_22645, FTW19_23850.
19. (3R)-3-Hydroxydodecanoyl-[acyl-carrier protein] => trans-Dodec-2-enoyl-[acp]. (3R)-3-Hydroxydodecanoyl-[acyl-carrier protein] <=> trans-Dodec-2-enoyl-[acp] + H2O (R04965, EC 4.2.1.59). Catalysed by 3-hydroxyacyl-[acyl-carrier-protein] dehydratase: fabZ.
20. trans-Dodec-2-enoyl-[acp] => Dodecanoyl-[acyl-carrier protein]. Dodecanoyl-[acyl-carrier protein] + NAD+ <=> trans-Dodec-2-enoyl-[acp] + NADH + H+ (R04724, EC 1.3.1.9). Catalysed by enoyl-[acyl-carrier protein] reductase I: FTW19_24460. Alternatively: Dodecanoyl-[acyl-carrier protein] + NADP+ <=> trans-Dodec-2-enoyl-[acp] + NADPH + H+ (R04725, EC 1.3.1.10). Catalysed by enoyl-[acyl-carrier protein] reductase I: FTW19_24460.
21. Dodecanoyl-[acyl-carrier protein] + Malonyl-[acyl-carrier protein] => 3-Oxotetradecanoyl-[acp]. Dodecanoyl-[acyl-carrier protein] + Malonyl-[acyl-carrier protein] <=> 3-Oxotetradecanoyl-[acp] + CO2 + Acyl-carrier protein (R04726, EC 2.3.1.179). Catalysed by 3-oxoacyl-[acyl-carrier-protein] synthase II: fabF.
22. 3-Oxotetradecanoyl-[acp] => (3R)-3-Hydroxytetradecanoyl-[acyl-carrier protein]. (3R)-3-Hydroxytetradecanoyl-[acyl-carrier protein] + NADP+ <=> 3-Oxotetradecanoyl-[acp] + NADPH + H+ (R04566, EC 1.1.1.100). Catalysed by 3-oxoacyl-[acyl-carrier protein] reductase: FTW19_00420, FTW19_07045, FTW19_08085, FTW19_12295, FTW19_12375, FTW19_20160, FTW19_20765, fabG, FTW19_21250, FTW19_22645, FTW19_23850.
23. (3R)-3-Hydroxytetradecanoyl-[acyl-carrier protein] => trans-Tetradec-2-enoyl-[acp]. (3R)-3-Hydroxytetradecanoyl-[acyl-carrier protein] <=> trans-Tetradec-2-enoyl-[acp] + H2O (R04568, EC 4.2.1.59). Catalysed by 3-hydroxyacyl-[acyl-carrier-protein] dehydratase: fabZ.
24. trans-Tetradec-2-enoyl-[acp] => Tetradecanoyl-[acp]. Tetradecanoyl-[acp] + NAD+ <=> trans-Tetradec-2-enoyl-[acp] + NADH + H+ (R04966, EC 1.3.1.9). Catalysed by enoyl-[acyl-carrier protein] reductase I: FTW19_24460. Alternatively: Tetradecanoyl-[acp] + NADP+ <=> trans-Tetradec-2-enoyl-[acp] + NADPH + H+ (R04967, EC 1.3.1.10). Catalysed by enoyl-[acyl-carrier protein] reductase I: FTW19_24460.
25. Tetradecanoyl-[acp] + Malonyl-[acyl-carrier protein] => 3-Oxohexadecanoyl-[acp]. Tetradecanoyl-[acp] + Malonyl-[acyl-carrier protein] <=> 3-Oxohexadecanoyl-[acp] + CO2 + Acyl-carrier protein (R04968, EC 2.3.1.179). Catalysed by 3-oxoacyl-[acyl-carrier-protein] synthase II: fabF.
26. 3-Oxohexadecanoyl-[acp] => (3R)-3-Hydroxypalmitoyl-[acyl-carrier protein]. (3R)-3-Hydroxypalmitoyl-[acyl-carrier protein] + NADP+ <=> 3-Oxohexadecanoyl-[acp] + NADPH + H+ (R04543, EC 1.1.1.100). Catalysed by 3-oxoacyl-[acyl-carrier protein] reductase: FTW19_00420, FTW19_07045, FTW19_08085, FTW19_12295, FTW19_12375, FTW19_20160, FTW19_20765, fabG, FTW19_21250, FTW19_22645, FTW19_23850.
27. (3R)-3-Hydroxypalmitoyl-[acyl-carrier protein] => trans-Hexadec-2-enoyl-[acp]. (3R)-3-Hydroxypalmitoyl-[acyl-carrier protein] <=> trans-Hexadec-2-enoyl-[acp] + H2O (R04544, EC 4.2.1.59). Catalysed by 3-hydroxyacyl-[acyl-carrier-protein] dehydratase: fabZ.
28. trans-Hexadec-2-enoyl-[acp] => Hexadecanoyl-[acp]. Hexadecanoyl-[acp] + NAD+ <=> trans-Hexadec-2-enoyl-[acp] + NADH + H+ (R04969, EC 1.3.1.9). Catalysed by enoyl-[acyl-carrier protein] reductase I: FTW19_24460. Alternatively: Hexadecanoyl-[acp] + NADP+ <=> trans-Hexadec-2-enoyl-[acp] + NADPH + H+ (R04970, EC 1.3.1.10). Catalysed by enoyl-[acyl-carrier protein] reductase I: FTW19_24460.

Reaction sequence 2 (genes listed for only part of it):
1. Acetyl-CoA => Malonyl-CoA. ATP + Acetyl-CoA + HCO3- <=> ADP + Orthophosphate + Malonyl-CoA (R00742, EC 6.4.1.2). Catalysed by acetyl-CoA carboxylase, biotin carboxylase subunit: accC (FTW19_15305); acetyl-CoA carboxylase carboxyl transferase subunit alpha: FTW19_14800; acetyl-CoA carboxylase carboxyl transferase subunit beta: FTW19_02900; acetyl-CoA carboxylase biotin carboxyl carrier protein: accB (FTW19_15310).
2. Malonyl-CoA => Malonyl-[acyl-carrier protein]. Malonyl-CoA + Acyl-carrier protein <=> CoA + Malonyl-[acyl-carrier protein] (R01626, EC 2.3.1.39). Catalysed by [acyl-carrier-protein] S-malonyltransferase: fabD (FTW19_06880).
3. From the substrate of step 1: Acetyl-CoA => Acetyl-[acyl-carrier protein]. Reaction R01624. No gene is listed for this step.
4. Acetyl-[acyl-carrier protein] + Malonyl-[acyl-carrier protein] => Acetoacetyl-[acp]. Reaction R04355 (fabF), as in step 1 of reaction sequence 1.
- Alternative to steps 3-4: Acetyl-CoA + Malonyl-[acyl-carrier protein] => Acetoacetyl-[acp]. Acetyl-CoA + Malonyl-[acyl-carrier protein] <=> Acetoacetyl-[acp] + CoA + CO2 (R10707, EC 2.3.1.180). Catalysed by 3-oxoacyl-[acyl-carrier-protein] synthase III: FTW19_12220.

Further reactions:
- (S)-3-Hydroxyhexadecanoyl-CoA <=> 3-Oxopalmitoyl-CoA. (S)-3-Hydroxyhexadecanoyl-CoA + NAD+ <=> 3-Oxopalmitoyl-CoA + NADH + H+ (R04737, EC 1.1.1.35). Catalysed by 3-hydroxyacyl-CoA dehydrogenase: FTW19_09470.
- 3-Oxopalmitoyl-CoA <=> Tetradecanoyl-CoA + Acetyl-CoA. Tetradecanoyl-CoA + Acetyl-CoA <=> CoA + 3-Oxopalmitoyl-CoA (R03991, EC 2.3.1.16). Catalysed by acetyl-CoA acyltransferase: FTW19_09475.
- (S)-3-Hydroxytetradecanoyl-CoA <=> 3-Oxotetradecanoyl-CoA. (S)-3-Hydroxytetradecanoyl-CoA + NAD+ <=> 3-Oxotetradecanoyl-CoA + NADH (R04739, EC 1.1.1.35). Catalysed by 3-hydroxyacyl-CoA dehydrogenase: FTW19_09470.
- 3-Oxotetradecanoyl-CoA <=> Lauroyl-CoA + Acetyl-CoA. Lauroyl-CoA + Acetyl-CoA <=> CoA + 3-Oxotetradecanoyl-CoA (R03858, EC 2.3.1.16). Catalysed by acetyl-CoA acyltransferase: FTW19_09475.
- (S)-3-Hydroxydodecanoyl-CoA <=> 3-Oxododecanoyl-CoA. (S)-3-Hydroxydodecanoyl-CoA + NAD+ <=> 3-Oxododecanoyl-CoA + NADH + H+ (R04741, EC 1.1.1.35). Catalysed by 3-hydroxyacyl-CoA dehydrogenase: FTW19_09470.
- 3-Oxododecanoyl-CoA <=> Decanoyl-CoA + Acetyl-CoA. Decanoyl-CoA + Acetyl-CoA <=> CoA + 3-Oxododecanoyl-CoA (R04742, EC 2.3.1.16). Catalysed by acetyl-CoA acyltransferase: FTW19_09475.
- (S)-Hydroxydecanoyl-CoA <=> 3-Oxodecanoyl-CoA. (S)-Hydroxydecanoyl-CoA + NAD+ <=> 3-Oxodecanoyl-CoA + NADH + H+ (R04743, EC 1.1.1.35). Catalysed by 3-hydroxyacyl-CoA dehydrogenase: FTW19_09470.
- 3-Oxodecanoyl-CoA <=> Octanoyl-CoA + Acetyl-CoA. Octanoyl-CoA + Acetyl-CoA <=> CoA + 3-Oxodecanoyl-CoA (R03778, EC 2.3.1.16). Catalysed by acetyl-CoA acyltransferase: FTW19_09475.
- (S)-3-Hydroxyoctanoyl-CoA <=> 3-Oxooctanoyl-CoA. (S)-3-Hydroxyoctanoyl-CoA + NAD+ <=> 3-Oxooctanoyl-CoA + NADH + H+ (R04745, EC 1.1.1.35). Catalysed by 3-hydroxyacyl-CoA dehydrogenase: FTW19_09470.
- 3-Oxooctanoyl-CoA <=> Hexanoyl-CoA + Acetyl-CoA. Hexanoyl-CoA + Acetyl-CoA <=> CoA + 3-Oxooctanoyl-CoA (R04747, EC 2.3.1.16). Catalysed by acetyl-CoA acyltransferase: FTW19_09475.
- (S)-Hydroxyhexanoyl-CoA <=> 3-Oxohexanoyl-CoA. (S)-Hydroxyhexanoyl-CoA + NAD+ <=> 3-Oxohexanoyl-CoA + NADH + H+ (R04748, EC 1.1.1.35). Catalysed by 3-hydroxyacyl-CoA dehydrogenase: FTW19_09470.
- 3-Oxohexanoyl-CoA <=> Butanoyl-CoA + Acetyl-CoA. Acetyl-CoA + Butanoyl-CoA <=> CoA + 3-Oxohexanoyl-CoA (R01177, EC 2.3.1.16, 2.3.1.9). Catalysed by acetyl-CoA C-acetyltransferase: FTW19_05595, FTW19_20155; acetyl-CoA acyltransferase: FTW19_09475.
- (S)-3-Hydroxybutanoyl-CoA <=> Acetoacetyl-CoA. (S)-3-Hydroxybutanoyl-CoA + NAD+ <=> Acetoacetyl-CoA + NADH + H+ (R01975, EC 1.1.1.35). Catalysed by 3-hydroxyacyl-CoA dehydrogenase: FTW19_09470.
- Acetoacetyl-CoA <=> Acetyl-CoA. 2 Acetyl-CoA <=> CoA + Acetoacetyl-CoA (R00238, EC 2.3.1.16, 2.3.1.9). Catalysed by acetyl-CoA C-acetyltransferase: FTW19_05595, FTW19_20155; acetyl-CoA acyltransferase: FTW19_09475.
- Hexadecanoic acid => Palmitoyl-CoA. ATP + Hexadecanoic acid + CoA <=> AMP + Palmitoyl-CoA + Diphosphate (R01280, EC 6.2.1.3). Catalysed by long-chain-fatty-acid---CoA ligase: FTW19_09445, FTW19_13650, FTW19_14250.
- Hexadecanoyl-[acp] => 3-Oxostearoyl-[acp]. Hexadecanoyl-[acp] + Malonyl-[acyl-carrier protein] <=> 3-Oxostearoyl-[acp] + Acyl-carrier protein + CO2 (R07762, EC 2.3.1.179). Catalysed by 3-oxoacyl-[acyl-carrier-protein] synthase II: fabF.
- 3-Oxostearoyl-[acp] => (3R)-3-Hydroxyoctadecanoyl-[acyl-carrier protein]. 3-Oxostearoyl-[acp] + NADPH + H+ <=> (3R)-3-Hydroxyoctadecanoyl-[acyl-carrier protein] + NADP+ (R07763, EC 1.1.1.100). Catalysed by 3-oxoacyl-[acyl-carrier protein] reductase: FTW19_00420, FTW19_07045, FTW19_08085, FTW19_12295, FTW19_12375, FTW19_20160, FTW19_20765, fabG, FTW19_21250, FTW19_22645, FTW19_23850.
- (3R)-3-Hydroxyoctadecanoyl-[acyl-carrier protein] => (2E)-Octadecenoyl-[acp]. (3R)-3-Hydroxyoctadecanoyl-[acyl-carrier protein] <=> (2E)-Octadecenoyl-[acp] + H2O (R07764, EC 2.3.1.-, 4.2.1.-). Catalysed by 3-hydroxyacyl-[acyl-carrier-protein] dehydratase: fabZ.
- (2E)-Octadecenoyl-[acp] => Octadecanoyl-[acyl-carrier protein]. (2E)-Octadecenoyl-[acp] + NADH + H+ <=> Octadecanoyl-[acyl-carrier protein] + NAD+ (R07765, EC 1.3.1.9). Catalysed by enoyl-[acyl-carrier protein] reductase I: FTW19_24460.

This pathway is Fatty acid metabolism - Terriglobus albidus.
KEGG pathway talb01212
Class: Pathway map

Modules complete in this genome:
- beta-Oxidation, acyl-CoA synthesis (M00086)
- Fatty acid biosynthesis, initiation (M00082)
- Fatty acid biosynthesis, elongation (M00083)

Related pathways:
- Citrate cycle (TCA cycle)
